Lactobacillus johnsonii strain UBA1156 (Tjmoutinho/Lactobacillus): Arginine and proline metabolism
Organism: Lactobacillus johnsonii
3 reactions and 2 genes.
The model file names no subsystems; reactions are grouped by the subsystem or pathway that their identifiers have in BiGG, VMH, KEGG or MetaCyc, so a group may be only a fragment of its pathway.

1. L-glutamate 5-semialdehyde dehydratase (spontaneous) (rxn02374_c)
   L-Glutamate5-semialdehyde => H2O + H+ + 1-Pyrroline-5-carboxylate  (cytosol)

2. N2-Acetyl-L-ornithine amidohydrolase (rxn00469_c), EC 3.5.1.14, 3.5.1.16
   H2O + N-Acetylornithine <=> Acetate + Ornithine  (cytosol)
   Genes: 33959_._342_._peg_._494

3. L-ornithine carboxy-lyase (putrescine-forming) (rxn00470_c), EC 4.1.1.17
   Ornithine + H+ => CO2 + Putrescine  (cytosol)
   Genes: 33959_._342_._peg_._1776

Genes: 33959_._342_._peg_._1776, 33959_._342_._peg_._494